SRR9220358.asm1 (Gibbons-Lab/2021_microbiome_course_data): TCA cycle
Organism: an organism or community that the file does not name
4 reactions and 8 genes.
The model file names no subsystems; reactions are grouped by the subsystem or pathway that their identifiers have in BiGG, VMH, KEGG or MetaCyc, so a group may be only a fragment of its pathway.

- Fumarate + Menaquinol 6 → Menaquinone 6 + Succinate in the cytosol. FRD5 (EC 1.3.99.1), encoded by k141_117_97. MetaNetX MNXR99640.
- ATP + Bicarbonate + Pyruvate → ADP + H+ + Oxaloacetate + Phosphate in the cytosol. Pyruvate carboxylase (EC 6.4.1.1), encoded by k141_94_243 or k141_94_244. Rhea 20844, 20845; KEGG R00344; MetaNetX MNXR102391.
- Dihydrolipoamide + Nicotinamide adenine dinucleotide → H+ + Lipoamide + Nicotinamide adenine dinucleotide - reduced in the cytosol. Pyruvate dehydrogenase (dihydrolipoamide dehydrogenase) reversible (EC 1.8.1.4), encoded by k141_119_5 or k141_69_185 or k141_70_88 or k141_76_461. Rhea 33059, 33060; KEGG R01698; MetaNetX MNXR100066.
- 2-Oxoglutarate + H+ + Lipoamide ⇌ CO2 + S Succinyldihydrolipoamide in the cytosol. Oxoglutarate dehydrogenase (lipoamide) (EC 1.2.4.2), encoded by k141_36_194. MetaNetX MNXR95657.

Genes: k141_36_194, k141_117_97, k141_94_243, k141_94_244, k141_119_5, k141_69_185, k141_70_88, k141_76_461